49688 (SBRG/Pseudomonas_putida_GEMs): Folate Metabolism
Organism: an organism or community that the file does not name
11 reactions and 19 genes.
The model file names no subsystems; reactions are grouped by the subsystem or pathway that their identifiers have in BiGG, VMH, KEGG or MetaCyc, so a group may be only a fragment of its pathway.

1. Glycolaldehyde dehydrogenase (GCALDD), EC 1.2.1.21
   Glycolaldehyde + H2O + Nicotinamide adenine dinucleotide => Glycolate + 2 H+ + Nicotinamide adenine dinucleotide - reduced  (cytosol)
   Genes: PP_2680 or PP_0545

2. 2 amino 4 hydroxy 6 hydroxymethyldihydropteridine diphosphokinase (HPPK), EC 2.7.6.3
   2 Amino 4 hydroxy 6 hydroxymethyl 7 8 dihydropteridine + ATP => 2 Amino 4 hydroxy 6 hydroxymethyl 7 8 dihydropteridine diphosphate + AMP + H+  (cytosol)
   Genes: PP_4698 or PP_0393

3. dihydropteroate synthase (FOLD3), EC 2.5.1.15
   2 Amino 4 hydroxy 6 hydroxymethyl 7 8 dihydropteridine diphosphate + 4-Aminobenzoate => Dihydropteroate + Diphosphate  (cytosol)
   Genes: PP_4717

4. 5 formethyltetrahydrofolate cyclo ligase (FTHFCL), EC 6.3.3.2
   5-Formyltetrahydrofolate + ATP => ADP + 5,10-Methenyltetrahydrofolate + Phosphate  (cytosol)
   Genes: PP_5203

5. methenyltetrahydrofolate cyclohydrolase (MTHFC), EC 3.5.4.9
   H2O + 5,10-Methenyltetrahydrofolate <=> 10-Formyltetrahydrofolate + H+  (cytosol)
   Genes: PP_2265

6. formyltetrahydrofolate deformylase (FTHFD), EC 3.5.1.10
   10-Formyltetrahydrofolate + H2O => Formate + H+ + 5,6,7,8-Tetrahydrofolate  (cytosol)
   Genes: PP_0327 or PP_1367

7. Glycine Cleavage System (GLYCL), EC 1.4.4.2, 1.8.1.4, 2.1.2.10
   Glycine + Nicotinamide adenine dinucleotide + 5,6,7,8-Tetrahydrofolate => CO2 + 5,10-Methylenetetrahydrofolate + Nicotinamide adenine dinucleotide - reduced + Ammonium  (cytosol)
   Genes: (PP_5193 and PP_5192 and PP_5194 and PP_4187) or (PP_0989 and PP_0988 and PP_0986 and PP_4187)

8. methylenetetrahydrofolate dehydrogenase NADP (MTHFD), EC 1.5.1.5
   5,10-Methylenetetrahydrofolate + Nicotinamide adenine dinucleotide phosphate <=> 5,10-Methenyltetrahydrofolate + Nicotinamide adenine dinucleotide phosphate - reduced  (cytosol)
   Genes: PP_2265

9. Tetrahydrofolate aminomethyltransferase (THFAT), EC 2.1.2.10
   H2O + 5,10-Methenyltetrahydrofolate => 5-Formyltetrahydrofolate + H+  (cytosol)
   Genes: PP_0671 or PP_0322

10. Aminomethyltransferase (FOMETRi), EC 2.1.2.10
   5-Formyltetrahydrofolate + H+ => H2O + 5,10-Methenyltetrahydrofolate  (cytosol)
   Genes: PP_0986 or PP_5194

11. 5 10 methylenetetrahydrofolate reductase NADH (MTHFR2), EC 1.5.1.20
   2 H+ + 5,10-Methylenetetrahydrofolate + Nicotinamide adenine dinucleotide - reduced => 5-Methyltetrahydrofolate + Nicotinamide adenine dinucleotide  (cytosol)
   Genes: PP_4977